Fatty acid synthesis in Parabacteroides johnsonii DSM 18315
Subsystem of AGORA2 Parabacteroides johnsonii DSM 18315, a genome-scale metabolic model of Parabacteroides johnsonii DSM 18315, version 2.01. It holds 115 reactions and 13 genes.
Reactions are grouped by the subsystem they have in other AGORA2 strains.

reaction | equation | compartment | EC | gene rule | PMID
2-methylpropionyl-ACPmalonyl-[acyl-carrier-protein] C-acyltransferase (decarboxylating) | 2-methylpropionyl-ACP,isobutyryl-ACP + H+ + Malonyl-[acyl-carrier protein] => 4-methyl-3-oxo-pentanoyl-ACP + acyl carrier protein + CO2 | cytoplasm | 2.3.1.41 | (537006.5.peg.2120 and 537006.5.peg.623) or (537006.5.peg.2141 and 537006.5.peg.623) or (537006.5.peg.2392 and 537006.5.peg.623) | -
4-methyl-3-oxo-pentanoyl-ACPNADP+ oxidoreductase | 4-methyl-3-oxo-pentanoyl-ACP + H+ + NADPH <=> 4-methyl-3-hydroxy-pentanoyl-ACP + NADP+ | cytoplasm | 1.1.1.100 | 537006.5.peg.2391 or 537006.5.peg.3509 | -
4-methyl-3-hydroxy-pentanoyl-ACP hydro-lyase | 4-methyl-3-hydroxy-pentanoyl-ACP => 4-methyl-trans-pent-2-enoyl-ACP + H2O | cytoplasm | 4.2.1.59 | 537006.5.peg.3459 | -
4-methyl-trans-pent-2-enoyl-ACPNAD+ oxidoreductase (A-specific) | 4-methyl-trans-pent-2-enoyl-ACP + H+ + NADH => 4-methyl-pentanoyl-ACP + NAD+ | cytoplasm | 1.3.1.9 | 537006.5.peg.206 | -
4-methyl-pentanoyl-ACPmalonyl-[acyl-carrier-protein] C-acyltransferase (decarboxylating) | 4-methyl-pentanoyl-ACP + H+ + Malonyl-[acyl-carrier protein] => 6-methyl-3-oxo-heptanoyl-ACP + acyl carrier protein + CO2 | cytoplasm | 2.3.1.41 | (537006.5.peg.2120 and 537006.5.peg.623) or (537006.5.peg.2141 and 537006.5.peg.623) or (537006.5.peg.2392 and 537006.5.peg.623) | -
6-methyl-3-oxo-heptanoyl-ACPNADP+ oxidoreductase | 6-methyl-3-oxo-heptanoyl-ACP + H+ + NADPH <=> 6-methyl-3-hydroxy-heptanoyl-ACP + NADP+ | cytoplasm | 1.1.1.100 | 537006.5.peg.2391 or 537006.5.peg.3509 | -
6-methyl-3-hydroxy-heptanoyl-ACP hydro-lyase | 6-methyl-3-hydroxy-heptanoyl-ACP => 6-methyl-trans-hept-2-enoyl-ACP + H2O | cytoplasm | 4.2.1.59 | 537006.5.peg.3459 | -
6-methyl-trans-hept-2-enoyl-ACPNAD+ oxidoreductase (A-specific) | 6-methyl-trans-hept-2-enoyl-ACP + H+ + NADH => 6-methyl-heptanoyl-ACP + NAD+ | cytoplasm | 1.3.1.9 | 537006.5.peg.206 | -
6-methyl-heptanoyl-ACPmalonyl-[acyl-carrier-protein] C-acyltransferase (decarboxylating) | 6-methyl-heptanoyl-ACP + H+ + Malonyl-[acyl-carrier protein] => 8-methyl-3-oxo-nonanoyl-ACP + acyl carrier protein + CO2 | cytoplasm | 2.3.1.41 | (537006.5.peg.2120 and 537006.5.peg.623) or (537006.5.peg.2141 and 537006.5.peg.623) or (537006.5.peg.2392 and 537006.5.peg.623) | -
8-methyl-3-oxo-nonanoyl-ACPNADP+ oxidoreductase | 8-methyl-3-oxo-nonanoyl-ACP + H+ + NADPH <=> 8-methyl-3-hydroxy-nonanoyl-ACP + NADP+ | cytoplasm | 1.1.1.100 | 537006.5.peg.2391 or 537006.5.peg.3509 | -
8-methyl-3-hydroxy-nonanoyl-ACP hydro-lyase | 8-methyl-3-hydroxy-nonanoyl-ACP => 8-methyl-trans-non-2-enoyl-ACP + H2O | cytoplasm | 4.2.1.59 | 537006.5.peg.3459 | -
8-methyl-trans-non-2-enoyl-ACPNAD+ oxidoreductase (A-specific) | 8-methyl-trans-non-2-enoyl-ACP + H+ + NADH => 8-methyl-nonanoyl-ACP + NAD+ | cytoplasm | 1.3.1.9 | 537006.5.peg.206 | -
8-methyl-nonanoyl-ACPmalonyl-[acyl-carrier-protein] C-acyltransferase (decarboxylating) | 8-methyl-nonanoyl-ACP + H+ + Malonyl-[acyl-carrier protein] => 10-methyl-3-oxo-undecanoyl-ACP + acyl carrier protein + CO2 | cytoplasm | 2.3.1.41 | (537006.5.peg.2120 and 537006.5.peg.623) or (537006.5.peg.2141 and 537006.5.peg.623) or (537006.5.peg.2392 and 537006.5.peg.623) | -
10-methyl-3-oxo-undecanoyl-ACPNADP+ oxidoreductase | 10-methyl-3-oxo-undecanoyl-ACP + H+ + NADPH <=> 10-methyl-3-hydroxy-undecanoyl-ACP + NADP+ | cytoplasm | 1.1.1.100 | 537006.5.peg.2391 or 537006.5.peg.3509 | -
10-methyl-3-hydroxy-undecanoyl-ACP hydro-lyase | 10-methyl-3-hydroxy-undecanoyl-ACP => 10-methyl-trans-undec-2-enoyl-ACP + H2O | cytoplasm | 4.2.1.59 | 537006.5.peg.3459 | -
10-methyl-trans-undec-2-enoyl-ACPNAD+ oxidoreductase (A-specific) | 10-methyl-trans-undec-2-enoyl-ACP + H+ + NADH => 10-methyl-undecanoyl-ACP + NAD+ | cytoplasm | 1.3.1.9 | 537006.5.peg.206 | -
10-methyl-undecanoyl-ACPmalonyl-[acyl-carrier-protein] C-acyltransferase (decarboxylating) | 10-methyl-undecanoyl-ACP + H+ + Malonyl-[acyl-carrier protein] => 12-methyl-3-oxo-tridecanoyl-ACP + acyl carrier protein + CO2 | cytoplasm | 2.3.1.41 | (537006.5.peg.2120 and 537006.5.peg.623) or (537006.5.peg.2141 and 537006.5.peg.623) or (537006.5.peg.2392 and 537006.5.peg.623) | -
12-methyl-3-oxo-tridecanoyl-ACPNADP+ oxidoreductase | 12-methyl-3-oxo-tridecanoyl-ACP + H+ + NADPH <=> 12-methyl-3-hydroxy-tridecanoyl-ACP + NADP+ | cytoplasm | 1.1.1.100 | 537006.5.peg.2391 or 537006.5.peg.3509 | -
12-methyl-3-hydroxy-tridecanoyl-ACP hydro-lyase | 12-methyl-3-hydroxy-tridecanoyl-ACP => 12-methyl-trans-tridec-2-enoyl-ACP + H2O | cytoplasm | 4.2.1.59 | 537006.5.peg.3459 | -
12-methyl-trans-tridec-2-enoyl-ACPNAD+ oxidoreductase (A-specific) | 12-methyl-trans-tridec-2-enoyl-ACP + H+ + NADH => 12-methyl-tridecanoyl-ACP + NAD+ | cytoplasm | 1.3.1.9 | 537006.5.peg.206 | -
12-methyl-tridecanoyl-ACPmalonyl-[acyl-carrier-protein] C-acyltransferase (decarboxylating) | 12-methyl-tridecanoyl-ACP + H+ + Malonyl-[acyl-carrier protein] => 14-methyl-3-oxo-pentadecanoyl-ACP + acyl carrier protein + CO2 | cytoplasm | 2.3.1.41 | (537006.5.peg.2120 and 537006.5.peg.623) or (537006.5.peg.2141 and 537006.5.peg.623) or (537006.5.peg.2392 and 537006.5.peg.623) | -
14-methyl-3-oxo-pentadecanoyl-ACPNADP+ oxidoreductase | 14-methyl-3-oxo-pentadecanoyl-ACP + H+ + NADPH <=> 14-methyl-3-hydroxy-pentadecanoyl-ACP + NADP+ | cytoplasm | 1.1.1.100 | 537006.5.peg.2391 or 537006.5.peg.3509 | -
14-methyl-3-hydroxy-pentadecanoyl-ACP hydro-lyase | 14-methyl-3-hydroxy-pentadecanoyl-ACP => 14-methyl-trans-pentadec-2-enoyl-ACP + H2O | cytoplasm | 4.2.1.59 | 537006.5.peg.3459 | -
14-methyl-trans-pentadec-2-enoyl-ACPNAD+ oxidoreductase (A-specific) | 14-methyl-trans-pentadec-2-enoyl-ACP + H+ + NADH => 14-methyl-pentadecanoyl-ACP + NAD+ | cytoplasm | 1.3.1.9 | 537006.5.peg.206 | -
3-methylbutanoyl-ACPmalonyl-[acyl-carrier-protein] C-acyltransferase (decarboxylating) | 3-methylbutanoyl-ACP,isovaleryl-ACP + H+ + Malonyl-[acyl-carrier protein] => 5-methyl-3-oxo-hexanoyl-ACP + acyl carrier protein + CO2 | cytoplasm | 2.3.1.41 | (537006.5.peg.2120 and 537006.5.peg.623) or (537006.5.peg.2141 and 537006.5.peg.623) or (537006.5.peg.2392 and 537006.5.peg.623) | -
5-methyl-3-oxo-hexanoyl-ACPNADP+ oxidoreductase | 5-methyl-3-oxo-hexanoyl-ACP + H+ + NADPH <=> 5-methyl-3-hydroxy-hexanoyl-ACP + NADP+ | cytoplasm | 1.1.1.100 | 537006.5.peg.2391 or 537006.5.peg.3509 | -
5-methyl-3-hydroxy-hexanoyl-ACP hydro-lyase | 5-methyl-3-hydroxy-hexanoyl-ACP => 5-methyl-trans-hex-2-enoyl-ACP + H2O | cytoplasm | 4.2.1.59 | 537006.5.peg.3459 | -
5-methyl-trans-hex-2-enoyl-ACPNAD+ oxidoreductase (A-specific) | 5-methyl-trans-hex-2-enoyl-ACP + H+ + NADH => 5-methyl-hexanoyl-ACP + NAD+ | cytoplasm | 1.3.1.9 | 537006.5.peg.206 | -
5-methyl-hexanoyl-ACPmalonyl-[acyl-carrier-protein] C-acyltransferase (decarboxylating) | 5-methyl-hexanoyl-ACP + H+ + Malonyl-[acyl-carrier protein] => 7-methyl-3-oxo-octanoyl-ACP + acyl carrier protein + CO2 | cytoplasm | 2.3.1.41 | (537006.5.peg.2120 and 537006.5.peg.623) or (537006.5.peg.2141 and 537006.5.peg.623) or (537006.5.peg.2392 and 537006.5.peg.623) | -
7-methyl-3-oxo-octanoyl-ACPNADP+ oxidoreductase | 7-methyl-3-oxo-octanoyl-ACP + H+ + NADPH <=> 7-methyl-3-hydroxy-octanoyl-ACP + NADP+ | cytoplasm | 1.1.1.100 | 537006.5.peg.2391 or 537006.5.peg.3509 | -
7-methyl-3-hydroxy-octanoyl-ACP hydro-lyase | 7-methyl-3-hydroxy-octanoyl-ACP => 7-methyl-trans-oct-2-enoyl-ACP + H2O | cytoplasm | 4.2.1.59 | 537006.5.peg.3459 | -
7-methyl-trans-oct-2-enoyl-ACPNAD+ oxidoreductase (A-specific) | 7-methyl-trans-oct-2-enoyl-ACP + H+ + NADH => 7-methyl-octanoyl-ACP + NAD+ | cytoplasm | 1.3.1.9 | 537006.5.peg.206 | -
7-methyl-octanoyl-ACPmalonyl-[acyl-carrier-protein] C-acyltransferase (decarboxylating) | 7-methyl-octanoyl-ACP + H+ + Malonyl-[acyl-carrier protein] => 9-methyl-3-oxo-decanoyl-ACP + acyl carrier protein + CO2 | cytoplasm | 2.3.1.41 | (537006.5.peg.2120 and 537006.5.peg.623) or (537006.5.peg.2141 and 537006.5.peg.623) or (537006.5.peg.2392 and 537006.5.peg.623) | -
9-methyl-3-oxo-decanoyl-ACPNADP+ oxidoreductase | 9-methyl-3-oxo-decanoyl-ACP + H+ + NADPH <=> 9-methyl-3-hydroxy-decanoyl-ACP + NADP+ | cytoplasm | 1.1.1.100 | 537006.5.peg.2391 or 537006.5.peg.3509 | -
9-methyl-3-hydroxy-decanoyl-ACP hydro-lyase | 9-methyl-3-hydroxy-decanoyl-ACP => 9-methyl-trans-dec-2-enoyl-ACP + H2O | cytoplasm | 4.2.1.59 | 537006.5.peg.3459 | -
9-methyl-trans-dec-2-enoyl-ACPNAD+ oxidoreductase (A-specific) | 9-methyl-trans-dec-2-enoyl-ACP + H+ + NADH => 9-methyl-decanoyl-ACP + NAD+ | cytoplasm | 1.3.1.9 | 537006.5.peg.206 | -
9-methyl-decanoyl-ACPmalonyl-[acyl-carrier-protein] C-acyltransferase (decarboxylating) | 9-methyl-decanoyl-ACP + H+ + Malonyl-[acyl-carrier protein] => 11-methyl-3-oxo-dodecanoyl-ACP + acyl carrier protein + CO2 | cytoplasm | 2.3.1.41 | (537006.5.peg.2120 and 537006.5.peg.623) or (537006.5.peg.2141 and 537006.5.peg.623) or (537006.5.peg.2392 and 537006.5.peg.623) | -
11-methyl-3-oxo-dodecanoyl-ACPNADP+ oxidoreductase | 11-methyl-3-oxo-dodecanoyl-ACP + H+ + NADPH <=> 11-methyl-3-hydroxy-dodecanoyl-ACP + NADP+ | cytoplasm | 1.1.1.100 | 537006.5.peg.2391 or 537006.5.peg.3509 | -
11-methyl-3-hydroxy-dodecanoyl-ACP hydro-lyase | 11-methyl-3-hydroxy-dodecanoyl-ACP => 11-methyl-trans-dodec-2-enoyl-ACP + H2O | cytoplasm | 4.2.1.59 | 537006.5.peg.3459 | -
11-methyl-trans-dodec-2-enoyl-ACPNAD+ oxidoreductase (A-specific) | 11-methyl-trans-dodec-2-enoyl-ACP + H+ + NADH => 11-methyl-dodecanoyl-ACP + NAD+ | cytoplasm | 1.3.1.9 | 537006.5.peg.206 | -
11-methyl-dodecanoyl-ACPmalonyl-[acyl-carrier-protein] C-acyltransferase (decarboxylating) | 11-methyl-dodecanoyl-ACP + H+ + Malonyl-[acyl-carrier protein] => 13-methyl-3-oxo-tetra-decanoyl-ACP + acyl carrier protein + CO2 | cytoplasm | 2.3.1.41 | (537006.5.peg.2120 and 537006.5.peg.623) or (537006.5.peg.2141 and 537006.5.peg.623) or (537006.5.peg.2392 and 537006.5.peg.623) | -
13-methyl-3-oxo-tetra-decanoyl-ACPNADP+ oxidoreductase | 13-methyl-3-oxo-tetra-decanoyl-ACP + H+ + NADPH <=> 13-methyl-3-hydroxy-tetra-decanoyl-ACP + NADP+ | cytoplasm | 1.1.1.100 | 537006.5.peg.2391 or 537006.5.peg.3509 | -
13-methyl-3-hydroxy-tetra-decanoyl-ACP hydro-lyase | 13-methyl-3-hydroxy-tetra-decanoyl-ACP => 13-methyl-trans-tetra-dec-2-enoyl-ACP + H2O | cytoplasm | 4.2.1.59 | 537006.5.peg.3459 | -
13-methyl-trans-tetra-dec-2-enoyl-ACPNAD+ oxidoreductase (A-specific) | 13-methyl-trans-tetra-dec-2-enoyl-ACP + H+ + NADH => 13-methyl-tetra-decanoyl-ACP + NAD+ | cytoplasm | 1.3.1.9 | 537006.5.peg.206 | -
13-methyl-tetra-decanoyl-ACPmalonyl-[acyl-carrier-protein] C-acyltransferase (decarboxylating) | 13-methyl-tetra-decanoyl-ACP + H+ + Malonyl-[acyl-carrier protein] => 15-methyl-3-oxo-hexa-decanoyl-ACP + acyl carrier protein + CO2 | cytoplasm | 2.3.1.41 | (537006.5.peg.2120 and 537006.5.peg.623) or (537006.5.peg.2141 and 537006.5.peg.623) or (537006.5.peg.2392 and 537006.5.peg.623) | -
15-methyl-3-oxo-hexa-decanoyl-ACPNADP+ oxidoreductase | 15-methyl-3-oxo-hexa-decanoyl-ACP + H+ + NADPH <=> 15-methyl-3-hydroxy-hexa-decanoyl-ACP + NADP+ | cytoplasm | 1.1.1.100 | 537006.5.peg.2391 or 537006.5.peg.3509 | -
15-methyl-3-hydroxy-hexa-decanoyl-ACP hydro-lyase | 15-methyl-3-hydroxy-hexa-decanoyl-ACP => 15-methyl-trans-hexa-dec-2-enoyl-ACP + H2O | cytoplasm | 4.2.1.59 | 537006.5.peg.3459 | -
15-methyl-trans-hexa-dec-2-enoyl-ACPNAD+ oxidoreductase (A-specific) | 15-methyl-trans-hexa-dec-2-enoyl-ACP + H+ + NADH => 15-methyl-hexa-decanoyl-ACP + NAD+ | cytoplasm | 1.3.1.9 | 537006.5.peg.206 | -
4-methyl-3-oxo-hexanoyl-ACPmalonyl-[acyl-carrier-protein] C-acyltransferase (decarboxylating) | 2-methylbutanoyl-ACP,2-methylbutyryl-ACP + H+ + Malonyl-[acyl-carrier protein] => 4-methyl-3-oxo-hexanoyl-ACP + acyl carrier protein + CO2 | cytoplasm | 2.3.1.41 | (537006.5.peg.2120 and 537006.5.peg.623) or (537006.5.peg.2141 and 537006.5.peg.623) or (537006.5.peg.2392 and 537006.5.peg.623) | -
4-methyl-3-oxo-hexanoyl-ACPNADP+ oxidoreductase | 4-methyl-3-oxo-hexanoyl-ACP + H+ + NADPH <=> 4-methyl-3-hydroxy-hexanoyl-ACP + NADP+ | cytoplasm | 1.1.1.100 | 537006.5.peg.2391 or 537006.5.peg.3509 | -
4-methyl-3-hydroxy-hexanoyl-ACP hydro-lyase | 4-methyl-3-hydroxy-hexanoyl-ACP => 4-methyl-trans-hex-2-enoyl-ACP + H2O | cytoplasm | 4.2.1.59 | 537006.5.peg.3459 | -
4-methyl-trans-hex-2-enoyl-ACPNAD+ oxidoreductase (A-specific) | 4-methyl-trans-hex-2-enoyl-ACP + H+ + NADH => 4-methyl-hexanoyl-ACP + NAD+ | cytoplasm | 1.3.1.9 | 537006.5.peg.206 | -
4-methyl-hexanoyl-ACPmalonyl-[acyl-carrier-protein] C-acyltransferase (decarboxylating) | 4-methyl-hexanoyl-ACP + H+ + Malonyl-[acyl-carrier protein] => 6-methyl-3-oxo-octanoyl-ACP + acyl carrier protein + CO2 | cytoplasm | 2.3.1.41 | (537006.5.peg.2120 and 537006.5.peg.623) or (537006.5.peg.2141 and 537006.5.peg.623) or (537006.5.peg.2392 and 537006.5.peg.623) | -
6-methyl-3-oxo-octanoyl-ACPNADP+ oxidoreductase | 6-methyl-3-oxo-octanoyl-ACP + H+ + NADPH <=> 6-methyl-3-hydroxy-octanoyl-ACP + NADP+ | cytoplasm | 1.1.1.100 | 537006.5.peg.2391 or 537006.5.peg.3509 | -
6-methyl-3-hydroxy-octanoyl-ACP hydro-lyase | 6-methyl-3-hydroxy-octanoyl-ACP => 6-methyl-trans-oct-2-enoyl-ACP + H2O | cytoplasm | 4.2.1.59 | 537006.5.peg.3459 | -
6-methyl-trans-oct-2-enoyl-ACPNAD+ oxidoreductase (A-specific) | 6-methyl-trans-oct-2-enoyl-ACP + H+ + NADH => 6-methyl-octanoyl-ACP + NAD+ | cytoplasm | 1.3.1.9 | 537006.5.peg.206 | -
6-methyl-octanoyl-ACPmalonyl-[acyl-carrier-protein] C-acyltransferase (decarboxylating) | 6-methyl-octanoyl-ACP + H+ + Malonyl-[acyl-carrier protein] => 8-methyl-3-oxo-decanoyl-ACP + acyl carrier protein + CO2 | cytoplasm | 2.3.1.41 | (537006.5.peg.2120 and 537006.5.peg.623) or (537006.5.peg.2141 and 537006.5.peg.623) or (537006.5.peg.2392 and 537006.5.peg.623) | -
8-methyl-3-oxo-decanoyl-ACPNADP+ oxidoreductase | 8-methyl-3-oxo-decanoyl-ACP + H+ + NADPH <=> 8-methyl-3-hydroxy-decanoyl-ACP + NADP+ | cytoplasm | 1.1.1.100 | 537006.5.peg.2391 or 537006.5.peg.3509 | -
8-methyl-3-hydroxy-decanoyl-ACP hydro-lyase | 8-methyl-3-hydroxy-decanoyl-ACP => 8-methyl-trans-dec-2-enoyl-ACP + H2O | cytoplasm | 4.2.1.59 | 537006.5.peg.3459 | -
8-methyl-trans-dec-2-enoyl-ACPNAD+ oxidoreductase (A-specific) | 8-methyl-trans-dec-2-enoyl-ACP + H+ + NADH => 8-methyl-decanoyl-ACP + NAD+ | cytoplasm | 1.3.1.9 | 537006.5.peg.206 | -
8-methyl-decanoyl-ACPmalonyl-[acyl-carrier-protein] C-acyltransferase (decarboxylating) | 8-methyl-decanoyl-ACP + H+ + Malonyl-[acyl-carrier protein] => 10-methyl-3-oxo-dodecanoyl-ACP + acyl carrier protein + CO2 | cytoplasm | 2.3.1.41 | (537006.5.peg.2120 and 537006.5.peg.623) or (537006.5.peg.2141 and 537006.5.peg.623) or (537006.5.peg.2392 and 537006.5.peg.623) | -
10-methyl-3-oxo-dodecanoyl-ACPNADP+ oxidoreductase | 10-methyl-3-oxo-dodecanoyl-ACP + H+ + NADPH <=> 10-methyl-3-hydroxy-dodecanoyl-ACP + NADP+ | cytoplasm | 1.1.1.100 | 537006.5.peg.2391 or 537006.5.peg.3509 | -
10-methyl-3-hydroxy-dodecanoyl-ACP hydro-lyase | 10-methyl-3-hydroxy-dodecanoyl-ACP => 10-methyl-trans-dodec-2-enoyl-ACP + H2O | cytoplasm | 4.2.1.59 | 537006.5.peg.3459 | -
10-methyl-trans-dodec-2-enoyl-ACPNAD+ oxidoreductase (A-specific) | 10-methyl-trans-dodec-2-enoyl-ACP + H+ + NADH => 10-methyl-dodecanoyl-ACP + NAD+ | cytoplasm | 1.3.1.9 | 537006.5.peg.206 | -
10-methyl-dodecanoyl-ACPmalonyl-[acyl-carrier-protein] C-acyltransferase (decarboxylating) | 10-methyl-dodecanoyl-ACP + H+ + Malonyl-[acyl-carrier protein] => 12-methyl-3-oxo-tetra-decanoyl-ACP + acyl carrier protein + CO2 | cytoplasm | 2.3.1.41 | (537006.5.peg.2120 and 537006.5.peg.623) or (537006.5.peg.2141 and 537006.5.peg.623) or (537006.5.peg.2392 and 537006.5.peg.623) | -
12-methyl-3-oxo-tetra-decanoyl-ACPNADP+ oxidoreductase | 12-methyl-3-oxo-tetra-decanoyl-ACP + H+ + NADPH <=> 12-methyl-3-hydroxy-tetra-decanoyl-ACP + NADP+ | cytoplasm | 1.1.1.100 | 537006.5.peg.2391 or 537006.5.peg.3509 | -
12-methyl-3-hydroxy-tetra-decanoyl-ACP hydro-lyase | 12-methyl-3-hydroxy-tetra-decanoyl-ACP => 12-methyl-trans-tetra-dec-2-enoyl-ACP + H2O | cytoplasm | 4.2.1.59 | 537006.5.peg.3459 | -
12-methyl-trans-tetra-dec-2-enoyl-ACPNAD+ oxidoreductase (A-specific) | 12-methyl-trans-tetra-dec-2-enoyl-ACP + H+ + NADH => 12-methyl-tetra-decanoyl-ACP + NAD+ | cytoplasm | 1.3.1.9 | 537006.5.peg.206 | -
12-methyl-tetra-decanoyl-ACPmalonyl-[acyl-carrier-protein] C-acyltransferase (decarboxylating) | 12-methyl-tetra-decanoyl-ACP + H+ + Malonyl-[acyl-carrier protein] => 14-methyl-3-oxo-hexa-decanoyl-ACP + acyl carrier protein + CO2 | cytoplasm | 2.3.1.41 | (537006.5.peg.2120 and 537006.5.peg.623) or (537006.5.peg.2141 and 537006.5.peg.623) or (537006.5.peg.2392 and 537006.5.peg.623) | -
14-methyl-3-oxo-hexa-decanoyl-ACPNADP+ oxidoreductase | 14-methyl-3-oxo-hexa-decanoyl-ACP + H+ + NADPH <=> 14-methyl-3-hydroxy-hexa-decanoyl-ACP + NADP+ | cytoplasm | 1.1.1.100 | 537006.5.peg.2391 or 537006.5.peg.3509 | -
14-methyl-3-hydroxy-hexa-decanoyl-ACP hydro-lyase | 14-methyl-3-hydroxy-hexa-decanoyl-ACP => 14-methyl-trans-hexa-dec-2-enoyl-ACP + H2O | cytoplasm | 4.2.1.59 | 537006.5.peg.3459 | -
14-methyl-trans-hexa-dec-2-enoyl-ACPNAD+ oxidoreductase (A-specific) | 14-methyl-trans-hexa-dec-2-enoyl-ACP + H+ + NADH => 14-methyl-hexa-decanoyl-ACP + NAD+ | cytoplasm | 1.3.1.9 | 537006.5.peg.206 | -
fatty-acid--CoA ligase (tetradecanoate) | ATP + CoA + tetradecanoate (n-C14:0) <=> AMP + Diphosphate + Tetradecanoyl-CoA (n-C14:0CoA) | cytoplasm | - | 537006.5.peg.1252 or 537006.5.peg.1917 or 537006.5.peg.3241 or 537006.5.peg.720 or 537006.5.peg.759 | -
C160 Fatty Acid Activation | ATP + CoA + Hexadecanoate (n-C16:0) => AMP + Palmitoyl-CoA (n-C16:0CoA) + Diphosphate | cytoplasm | 6.2.1.3 | 537006.5.peg.1252 or 537006.5.peg.1917 or 537006.5.peg.3241 or 537006.5.peg.720 or 537006.5.peg.759 | -
Fatty-Acid- Coenzyme A Ligase (Hexadecenoate) | ATP + CoA + Hexadecenoate (n-C16:1) <=> AMP + Hexadecenoyl-CoA (n-C16:1CoA) + Diphosphate | cytoplasm | - | 537006.5.peg.1252 or 537006.5.peg.1917 or 537006.5.peg.3241 or 537006.5.peg.720 or 537006.5.peg.759 | -
C180 Fatty Acid Activation | ATP + CoA + octadecanoate (n-C18:0) => AMP + Diphosphate + Stearoyl-CoA (n-C18:0CoA) | cytoplasm | 6.2.1.3 | 537006.5.peg.1252 or 537006.5.peg.1917 or 537006.5.peg.3241 or 537006.5.peg.720 or 537006.5.peg.759 | -
C181 Fatty Acid Activation | ATP + CoA + octadecenoate (n-C18:1) => AMP + Octadecenoyl-CoA (n-C18:1CoA) + Diphosphate | cytoplasm | 6.2.1.3 | 537006.5.peg.1252 or 537006.5.peg.1917 or 537006.5.peg.3241 or 537006.5.peg.720 or 537006.5.peg.759 | -
fatty-acid--CoA ligase (ANTEISO15) | ATP + CoA + Fatty acid (Anteiso-C15:0) <=> fa4coa,Anteiso-C15:0 CoA Anteisopentadecanoyl-CoA + AMP + Diphosphate | cytoplasm | 6.2.1.3 | 537006.5.peg.1252 or 537006.5.peg.1917 or 537006.5.peg.3241 or 537006.5.peg.720 or 537006.5.peg.759 | -
fatty-acid--CoA ligase (ANTEISO17) | ATP + CoA + Fatty acid (Anteiso-C17:0) <=> fa12coa,Anteiso-C17:0 CoA Anteisoheptadecanoyl-CoA + AMP + Diphosphate | cytoplasm | 6.2.1.3 | 537006.5.peg.1252 or 537006.5.peg.1917 or 537006.5.peg.3241 or 537006.5.peg.720 or 537006.5.peg.759 | -
fatty-acid--CoA ligase (ISO14) | ATP + CoA + Fatty acid (Iso-C14:0) <=> AMP + fa1coa,Iso-C14:0 CoA Isotetradecanoyl-CoA + Diphosphate | cytoplasm | 6.2.1.3 | 537006.5.peg.1252 or 537006.5.peg.1917 or 537006.5.peg.3241 or 537006.5.peg.720 or 537006.5.peg.759 | -
fatty-acid--CoA ligase (ISO15) | ATP + CoA + Fatty acid (Iso-C15:0) <=> AMP + fa3coa,Iso-C15:0 CoA Isopentadecanoyl-CoA + Diphosphate | cytoplasm | 6.2.1.3 | 537006.5.peg.1252 or 537006.5.peg.1917 or 537006.5.peg.3241 or 537006.5.peg.720 or 537006.5.peg.759 | -
fatty-acid--CoA ligase (ISO16) | ATP + CoA + Fatty acid (iso-C16:0) <=> AMP + fa6coa,Iso-C16:0 CoA Isohexadecanoyl-CoA + Diphosphate | cytoplasm | 6.2.1.3 | 537006.5.peg.1252 or 537006.5.peg.1917 or 537006.5.peg.3241 or 537006.5.peg.720 or 537006.5.peg.759 | -
fatty-acid--CoA ligase (ISO17) | ATP + CoA + Fatty acid (Iso-C17:0) <=> AMP + fa11coa, Iso-C17:0 CoA Isoheptadecanoyl-CoA + Diphosphate | cytoplasm | 6.2.1.3 | 537006.5.peg.1252 or 537006.5.peg.1917 or 537006.5.peg.3241 or 537006.5.peg.720 or 537006.5.peg.759 | -
beta-ketoacyl-ACP synthase | Acetyl-ACP + H+ + Malonyl-[acyl-carrier protein] => acyl carrier protein + Acetoacetyl-ACP + CO2 | cytoplasm | 2.3.1.41 | (537006.5.peg.2120 and 537006.5.peg.623) or (537006.5.peg.2141 and 537006.5.peg.623) or (537006.5.peg.2392 and 537006.5.peg.623) | -
3-oxoacyl-[acyl-carrier-protein] reductase (n-C4:0) | Acetoacetyl-ACP + H+ + NADPH <=> (3R)-3-Hydroxyacyl-[acyl-carrier protein] + NADP+ | cytoplasm | 1.1.1.100 | 537006.5.peg.2391 or 537006.5.peg.3509 | -
3-hydroxyacyl-[acyl-carrier-protein] dehydratase (n-C4:0) | (3R)-3-Hydroxyacyl-[acyl-carrier protein] => But-2-enoyl-[acyl-carrier protein] + H2O | cytoplasm | 4.2.1.59 | 537006.5.peg.3459 | -
enoyl-[acyl-carrier-protein] reductase (NADH) (n-C4:0) | But-2-enoyl-[acyl-carrier protein] + H+ + NADH => Butyryl-ACP (n-C4:0ACP) + NAD+ | cytoplasm | 1.3.1.9 | 537006.5.peg.206 | -
3-oxoacyl-[acyl-carrier-protein] synthase (n-C6:0) | Butyryl-ACP (n-C4:0ACP) + H+ + Malonyl-[acyl-carrier protein] => 3-Oxohexanoyl-[acyl-carrier protein] + acyl carrier protein + CO2 | cytoplasm | 2.3.1.41 | (537006.5.peg.2120 and 537006.5.peg.623) or (537006.5.peg.2141 and 537006.5.peg.623) or (537006.5.peg.2392 and 537006.5.peg.623) | -
3-oxoacyl-[acyl-carrier-protein] reductase (n-C6:0) | 3-Oxohexanoyl-[acyl-carrier protein] + H+ + NADPH <=> (R)-3-Hydroxyhexanoyl-[acyl-carrier protein] + NADP+ | cytoplasm | 1.1.1.100 | 537006.5.peg.2391 or 537006.5.peg.3509 | -
3-hydroxyacyl-[acyl-carrier-protein] dehydratase (n-C6:0) | (R)-3-Hydroxyhexanoyl-[acyl-carrier protein] => H2O + trans-Hex-2-enoyl-[acyl-carrier protein] | cytoplasm | 4.2.1.59 | 537006.5.peg.3459 | -
enoyl-[acyl-carrier-protein] reductase (NADH) (n-C6:0) | H+ + NADH + trans-Hex-2-enoyl-[acyl-carrier protein] => Hexanoyl-ACP (n-C6:0ACP) + NAD+ | cytoplasm | 1.3.1.9 | 537006.5.peg.206 | -
3-oxoacyl-[acyl-carrier-protein] synthase (n-C8:0) | H+ + Hexanoyl-ACP (n-C6:0ACP) + Malonyl-[acyl-carrier protein] => 3-Oxooctanoyl-[acyl-carrier protein] + acyl carrier protein + CO2 | cytoplasm | 2.3.1.41 | (537006.5.peg.2120 and 537006.5.peg.623) or (537006.5.peg.2141 and 537006.5.peg.623) or (537006.5.peg.2392 and 537006.5.peg.623) | -
3-oxoacyl-[acyl-carrier-protein] reductase (n-C8:0) | 3-Oxooctanoyl-[acyl-carrier protein] + H+ + NADPH <=> (R)-3-Hydroxyoctanoyl-[acyl-carrier protein] + NADP+ | cytoplasm | 1.1.1.100 | 537006.5.peg.2391 or 537006.5.peg.3509 | -
3-hydroxyacyl-[acyl-carrier-protein] dehydratase (n-C8:0) | (R)-3-Hydroxyoctanoyl-[acyl-carrier protein] => H2O + trans-Oct-2-enoyl-[acyl-carrier protein] | cytoplasm | 4.2.1.59 | 537006.5.peg.3459 | -
enoyl-[acyl-carrier-protein] reductase (NADH) (n-C8:0) | H+ + NADH + trans-Oct-2-enoyl-[acyl-carrier protein] => NAD+ + Octanoyl-ACP (n-C8:0ACP) | cytoplasm | 1.3.1.9 | 537006.5.peg.206 | -
3-oxoacyl-[acyl-carrier-protein] synthase (n-C10:0) | H+ + Malonyl-[acyl-carrier protein] + Octanoyl-ACP (n-C8:0ACP) => 3-Oxodecanoyl-[acyl-carrier protein] + acyl carrier protein + CO2 | cytoplasm | 2.3.1.41 | (537006.5.peg.2120 and 537006.5.peg.623) or (537006.5.peg.2141 and 537006.5.peg.623) or (537006.5.peg.2392 and 537006.5.peg.623) | -
3-oxoacyl-[acyl-carrier-protein] reductase (n-C10:0) | 3-Oxodecanoyl-[acyl-carrier protein] + H+ + NADPH <=> (R)-3-Hydroxydecanoyl-[acyl-carrier protein] + NADP+ | cytoplasm | 1.1.1.100 | 537006.5.peg.2391 or 537006.5.peg.3509 | -
3-hydroxyacyl-[acyl-carrier-protein] dehydratase (n-C10:0) | (R)-3-Hydroxydecanoyl-[acyl-carrier protein] => H2O + trans-Dec-2-enoyl-[acyl-carrier protein] | cytoplasm | 4.2.1.59 | 537006.5.peg.3459 | -
enoyl-[acyl-carrier-protein] reductase (NADH) (n-C10:0) | H+ + NADH + trans-Dec-2-enoyl-[acyl-carrier protein] => Decanoyl-ACP (n-C10:0ACP) + NAD+ | cytoplasm | 1.3.1.9 | 537006.5.peg.206 | -
3-oxoacyl-[acyl-carrier-protein] synthase (n-C12:0) | Decanoyl-ACP (n-C10:0ACP) + H+ + Malonyl-[acyl-carrier protein] => 3-Oxododecanoyl-[acyl-carrier protein] + acyl carrier protein + CO2 | cytoplasm | 2.3.1.41 | (537006.5.peg.2120 and 537006.5.peg.623) or (537006.5.peg.2141 and 537006.5.peg.623) or (537006.5.peg.2392 and 537006.5.peg.623) | -
3-oxoacyl-[acyl-carrier-protein] reductase (n-C12:0) | 3-Oxododecanoyl-[acyl-carrier protein] + H+ + NADPH <=> (R)-3-Hydroxydodecanoyl-[acyl-carrier protein] + NADP+ | cytoplasm | 1.1.1.100 | 537006.5.peg.2391 or 537006.5.peg.3509 | -
3-hydroxyacyl-[acyl-carrier-protein] dehydratase (n-C12:0) | (R)-3-Hydroxydodecanoyl-[acyl-carrier protein] => H2O + trans-Dodec-2-enoyl-[acyl-carrier protein] | cytoplasm | 4.2.1.59 | 537006.5.peg.3459 | -
enoyl-[acyl-carrier-protein] reductase (NADH) (n-C12:0) | H+ + NADH + trans-Dodec-2-enoyl-[acyl-carrier protein] => Dodecanoyl-ACP (n-C12:0ACP) + NAD+ | cytoplasm | 1.3.1.9 | 537006.5.peg.206 | -
3-oxoacyl-[acyl-carrier-protein] synthase (n-C14:0) | Dodecanoyl-ACP (n-C12:0ACP) + H+ + Malonyl-[acyl-carrier protein] => 3-Oxotetradecanoyl-[acyl-carrier protein] + acyl carrier protein + CO2 | cytoplasm | 2.3.1.41 | (537006.5.peg.2120 and 537006.5.peg.623) or (537006.5.peg.2141 and 537006.5.peg.623) or (537006.5.peg.2392 and 537006.5.peg.623) | -
3-oxoacyl-[acyl-carrier-protein] reductase (n-C14:0) | 3-Oxotetradecanoyl-[acyl-carrier protein] + H+ + NADPH <=> (R)-3-Hydroxytetradecanoyl-[acyl-carrier protein] + NADP+ | cytoplasm | 1.1.1.100 | 537006.5.peg.2391 or 537006.5.peg.3509 | -
3-hydroxyacyl-[acyl-carrier-protein] dehydratase (n-C14:0) | (R)-3-Hydroxytetradecanoyl-[acyl-carrier protein] => H2O + trans-Tetradec-2-enoyl-[acyl-carrier protein] | cytoplasm | 4.2.1.59 | 537006.5.peg.3459 | -
enoyl-[acyl-carrier-protein] reductase (NADH) (n-C14:0) | H+ + NADH + trans-Tetradec-2-enoyl-[acyl-carrier protein] => Myristoyl-ACP (n-C14:0ACP) + NAD+ | cytoplasm | 1.3.1.9 | 537006.5.peg.206 | -
3-oxoacyl-[acyl-carrier-protein] synthase (n-C16:0) | H+ + Malonyl-[acyl-carrier protein] + Myristoyl-ACP (n-C14:0ACP) => 3-Oxohexadecanoyl-[acyl-carrier protein] + acyl carrier protein + CO2 | cytoplasm | 2.3.1.41 | (537006.5.peg.2120 and 537006.5.peg.623) or (537006.5.peg.2141 and 537006.5.peg.623) or (537006.5.peg.2392 and 537006.5.peg.623) | -
3-oxoacyl-[acyl-carrier-protein] reductase (n-C16:0) | 3-Oxohexadecanoyl-[acyl-carrier protein] + H+ + NADPH <=> R-3-hydroxypalmitoyl-[acyl-carrier protein] + NADP+ | cytoplasm | 1.1.1.100 | 537006.5.peg.2391 or 537006.5.peg.3509 | -
3-hydroxyacyl-[acyl-carrier-protein] dehydratase (n-C16:0) | R-3-hydroxypalmitoyl-[acyl-carrier protein] => H2O + trans-Hexadec-2-enoyl-[acyl-carrier protein] | cytoplasm | 4.2.1.59 | 537006.5.peg.3459 | -
enoyl-[acyl-carrier-protein] reductase (NADH) (n-C16:0) | H+ + NADH + trans-Hexadec-2-enoyl-[acyl-carrier protein] => NAD+ + Palmitoyl-ACP (n-C16:0ACP) | cytoplasm | 1.3.1.9 | 537006.5.peg.206 | -
3-oxoacyl-[acyl-carrier-protein] synthase (n-C18:0) | H+ + Malonyl-[acyl-carrier protein] + Palmitoyl-ACP (n-C16:0ACP) => 3-Oxooctadecanoyl-[acyl-carrier protein] + acyl carrier protein + CO2 | cytoplasm | 2.3.1.41 | (537006.5.peg.2120 and 537006.5.peg.623) or (537006.5.peg.2141 and 537006.5.peg.623) or (537006.5.peg.2392 and 537006.5.peg.623) | -
3-oxoacyl-[acyl-carrier-protein] reductase (n-C18:0) | 3-Oxooctadecanoyl-[acyl-carrier protein] + H+ + NADPH <=> (R)-3-Hydroxyoctadecanoyl-[acyl-carrier protein] + NADP+ | cytoplasm | 1.1.1.100 | 537006.5.peg.2391 or 537006.5.peg.3509 | -
3-hydroxyacyl-[acyl-carrier-protein] dehydratase (n-C18:0) | (R)-3-Hydroxyoctadecanoyl-[acyl-carrier protein] => H2O + trans-octadec-2-enoyl-[acyl-carrier protein] | cytoplasm | 4.2.1.59 | 537006.5.peg.3459 | -
enoyl-[acyl-carrier-protein] reductase (NADH) (n-C18:0) | H+ + NADH + trans-octadec-2-enoyl-[acyl-carrier protein] => NAD+ + Octadecanoyl-ACP (n-C18:0ACP) | cytoplasm | 1.3.1.9 | 537006.5.peg.206 | -

Genes: 537006.5.peg.3459, 537006.5.peg.2391, 537006.5.peg.3509, 537006.5.peg.2120, 537006.5.peg.623, 537006.5.peg.2141, 537006.5.peg.2392, 537006.5.peg.206, 537006.5.peg.1252, 537006.5.peg.1917, 537006.5.peg.3241, 537006.5.peg.720, 537006.5.peg.759